Inorganic Ion Transport and Metabolism in Thermus oshimai JL-2
Subsystem of KBase model GCF_000309885.1, a genome-scale metabolic model of Thermus oshimai JL-2. It holds 6 reactions and 11 genes.
The model file names no subsystems; reactions are grouped by the subsystem or pathway that their identifiers have in BiGG, VMH, KEGG or MetaCyc, so a group may be only a fragment of its pathway.

reaction | equation | compartment | EC | gene rule | PMID
Cadmium-translocating P-type ATPase | H2O [cytosol] + ATP [cytosol] + Cd2+ [cytosol] → ADP [cytosol] + Phosphate [cytosol] + H+ [cytosol] + Cd2+ [extracellular space] | several | 3.6.3.3, 3.6.3.46, 3.A.3.-.- | THEOS_RS00515 and THEOS_RS00450 and THEOS_RS07260 | -
iron (II) transport via ABC system | H2O [cytosol] + ATP [cytosol] + Fe2+ [extracellular space] → ADP [cytosol] + Phosphate [cytosol] + H+ [cytosol] + Fe2+ [cytosol] | several | - | feoB | -
phosphate-transporting ATPase | H2O [cytosol] + ATP [cytosol] + Phosphate [extracellular space] ⇌ ADP [cytosol] + 2 Phosphate [cytosol] + H+ [cytosol] | several | 3.6.3.27, 3.A.1.7.-, 7.3.2.1 | THEOS_RS09465 and pstB and pstC and pstA | -
zinc transport via ABC system | H2O [cytosol] + ATP [cytosol] + Zn2+ [extracellular space] → ADP [cytosol] + Phosphate [cytosol] + Zn2+ [cytosol] + H+ [cytosol] | several | 3.A.1.15.-, 7.2.2.s | THEOS_RS11795 and THEOS_RS06825 and THEOS_RS08745 | -
ATP phosphohydrolase (ferric-ion-transporting) | H2O [cytosol] + ATP [cytosol] + fe3 [extracellular space] → ADP [cytosol] + Phosphate [cytosol] + H+ [cytosol] + fe3 [cytosol] | several | 3.6.3.30, 7.2.2.e | - | -
Mercury (Hg+2) ABC transporter | H2O [cytosol] + ATP [cytosol] + Hg2+ [cytosol] → ADP [cytosol] + Phosphate [cytosol] + H+ [cytosol] + Hg2+ [extracellular space] | several | - | THEOS_RS00515 and THEOS_RS00450 and THEOS_RS07260 | -